Pyruvate metabolism in Mycobacterium sp. EPa45
Subsystem of KBase model GCF_001021385.1, a genome-scale metabolic model of Mycobacterium sp. EPa45. It holds 10 reactions and 15 genes.
The model file names no subsystems; reactions are grouped by the subsystem or pathway that their identifiers have in BiGG, VMH, KEGG or MetaCyc, so a group may be only a fragment of its pathway.

1. (S)-lactaldehyde:NAD+ oxidoreductase, EC 1.2.1.-, 1.2.1.21, 1.2.1.22
   H2O + NAD + L-Lactaldehyde ⇌ NADH + 2 H+ + L-Lactate  (cytosol)
   Genes: AB431_RS07590

2. (S)-Lactate:ferricytochrome-c 2-oxidoreductase, EC 1.1.2.3
   2 Cytochrome c3+ + L-Lactate ⇌ Pyruvate + 2 H+ + 2 Cytochrome c2+  (cytosol)
   Genes: AB431_RS01540

3. ATP:pyruvate,water phosphotransferase, EC 2.7.9.2
   H2O + ATP + Pyruvate → Phosphate + AMP + Phosphoenolpyruvate + 3 H+  (cytosol)
   Genes: AB431_RS21265 and AB431_RS03455 and AB431_RS29565 and AB431_RS29560

4. phosphate:oxaloacetate carboxy-lyase (adding phosphate;phosphoenolpyruvate-forming), EC 4.1.1.31
   Phosphate + Oxaloacetate + H+ ⇌ H2O + CO2 + Phosphoenolpyruvate  (cytosol)
   Genes: AB431_RS13425

5. Acetyl phosphate phosphohydrolase, EC 3.6.1.7
   H2O + Acetylphosphate → Phosphate + Acetate + H+  (cytosol)
   Genes: AB431_RS10635

6. (R)-S-Lactoylglutathione hydrolase, EC 3.1.2.6
   H2O + (R)-S-Lactoylglutathione → GSH + H+ + D-Lactate  (cytosol)
   Genes: AB431_RS12750 and AB431_RS20015

7. (R)-S-Lactoylglutathione methylglyoxal-lyase (isomerizing), EC 4.4.1.5
   (R)-S-Lactoylglutathione ⇌ GSH + 2-Oxopropanal  (cytosol)
   Genes: AB431_RS28575 and AB431_RS17605

8. acetyl-CoA:glyoxylate C-acetyltransferase (thioester-hydrolysing, carboxymethyl-forming), EC 2.3.3.9, 4.1.3.2
   H2O + Acetyl-CoA + Glyoxalate → CoA + H+ + L-Malate  (cytosol)
   Genes: AB431_RS16995

9. (S)-Malate:(acceptor) oxidoreductase, EC 1.1.5.4
   FAD + H+ + L-Malate ⇌ Oxaloacetate + FADH2  (cytosol)
   Genes: AB431_RS11255

10. (S)-malate:NAD+ oxidoreductase (decarboxylating), EC 1.1.1.38, 1.1.1.39
   NAD + L-Malate → NADH + CO2 + Pyruvate  (cytosol)
   Genes: AB431_RS22975

Genes: AB431_RS11255, AB431_RS21265, AB431_RS03455, AB431_RS29565, AB431_RS29560, AB431_RS13425, AB431_RS01540, AB431_RS07590, AB431_RS22975, AB431_RS10635, AB431_RS12750, AB431_RS20015, AB431_RS16995, AB431_RS28575, AB431_RS17605